Cardiolipin Biosynthesis CL(a-13:0/i-12:0/i-16:0/i-14:0)[rac] (SMP0430820)

Organism: Mus musculus
Category: Metabolite Pathway / Metabolic

Summary:
Cardiolipin (CL) is an important component of the inner mitochondrial membrane where it constitutes about 20% of the total lipid composition. It is essential for the optimal function of numerous enzymes that are involved in mitochondrial energy metabolism (Wikipedia). Cardiolipin biosynthesis occurs mainly in the mitochondria, but there also exists an alternative synthesis route for CDP-diacylglycerol that takes place in the endoplasmic reticulum. This second route may supplement this pathway. All membrane-localized enzymes are coloured dark green in the image. First, dihydroxyacetone phosphate (or glycerone phosphate) from glycolysis is used by the cytosolic enzyme glycerol-3-phosphate dehydrogenase [NAD(+)] to synthesize sn-glycerol 3-phosphate. Second, the mitochondrial outer membrane enzyme glycerol-3-phosphate acyltransferase esterifies an acyl-group to the sn-1 position of sn-glycerol 3-phosphate to form 1-acyl-sn-glycerol 3-phosphate (lysophosphatidic acid or LPA). Third, the enzyme 1-acyl-sn-glycerol-3-phosphate acyltransferase converts LPA into phosphatidic acid (PA or 1,2-diacyl-sn-glycerol 3-phosphate) by esterifying an acyl-group to the sn-2 position of the glycerol backbone. PA is then transferred to the inner mitochondrial membrane to continue cardiolipin synthesis. Fourth, magnesium-dependent phosphatidate cytidylyltransferase catalyzes the conversion of PA into CDP-diacylglycerol. Fifth, CDP-diacylglycerol--glycerol-3-phosphate 3-phosphatidyltransferase synthesizes phosphatidylglycerophosphate (PGP). Sixth, phosphatidylglycerophosphatase and protein-tyrosine phosphatase dephosphorylates PGP to form phosphatidylglycerol (PG). Last, cardiolipin synthase catalyzes the synthesis of cardiolipin by transferring a phosphatidyl group from a second CDP-diacylglycerol to PG. It requires a divalent metal cation cofactor.

Proteins:
Glycerol-3-phosphate dehydrogenase [NAD(+)], cytoplasmic (Gpd1, P13707); Glycerol-3-phosphate dehydrogenase [NAD(+)], cytoplasmic (Gpd1, Q5DTS5); 1-Acyl-sn-glycerol-3-phosphate acyltransferase epsilon (Agpat5, Q9D1E8); 1-acyl-sn-glycerol-3-phosphate acyltransferase epsilon (Agpat5, Q8CGN6); Phosphatidate cytidylyltransferase 2 (Cds2, Q99L43); Phosphatidate cytidylyltransferase 2 (Cds2, Q6NSU1); CDP-diacylglycerol--glycerol-3-phosphate 3-phosphatidyltransferase, mitochondrial (Pgs1, Q8BHF7); CDP-diacylglycerol--glycerol-3-phosphate 3-phosphatidyltransferase, mitochondrial (Pgs1, Q8R4R7); Phosphatidylglycerophosphatase and protein-tyrosine phosphatase 1 (Ptpmt1, Q66GT5); Phosphatidylglycerophosphatase and protein-tyrosine phosphatase 1 (Ptpmt1, Q9D622); Glycerol-3-phosphate acyltransferase; Cardiolipin synthase

Genes in the diagram:
Gpam, Crls1

Metabolites:
Anteisotridecanoyl-CoA; CDP-DG(a-13:0/i-12:0); CDP-DG(i-16:0/i-14:0); Coenzyme A; Cytidine monophosphate; Cytidine triphosphate; Dihydroxyacetone phosphate; Glycerol 3-phosphate; Hydrogen Ion; Isododecanoyl-CoA; LysoPA(a-13:0/0:0); NAD; NADH; PA(a-13:0/i-12:0); PG(16:0/16:0); PGP(a-13:0/i-12:0); Phosphate; Pyrophosphate; Water

Reactions among these elements:
1. Dihydroxyacetone phosphate + NADH => Glycerol 3-phosphate + NAD; catalyst: Glycerol-3-phosphate dehydrogenase [NAD(+)], cytoplasmic (Gpd1)
2. Anteisotridecanoyl-CoA + Glycerol 3-phosphate => Coenzyme A + LysoPA(a-13:0/0:0); catalyst: Glycerol-3-phosphate acyltransferase
3. LysoPA(a-13:0/0:0) + Isododecanoyl-CoA => PA(a-13:0/i-12:0) + Coenzyme A; catalyst: 1-Acyl-sn-glycerol-3-phosphate acyltransferase epsilon
4. Cytidine triphosphate + PA(a-13:0/i-12:0) => Pyrophosphate + CDP-DG(a-13:0/i-12:0); catalyst: Phosphatidate cytidylyltransferase 2
5. CDP-DG(a-13:0/i-12:0) + Glycerol 3-phosphate => PGP(a-13:0/i-12:0) + Cytidine monophosphate; catalyst: CDP-diacylglycerol--glycerol-3-phosphate 3-phosphatidyltransferase, mitochondrial

References:
PMID 3027100, PMID 3755721, PMID 3015943, PMID 1721057, PMID 16682971, PMID 16141072